Glycerophospholipid metabolism in Clostridium bolteae 90B3 (part 2 of 2)
Subsystem of AGORA2 Clostridium bolteae 90B3, a genome-scale metabolic model of Clostridium bolteae 90B3, version 2.01. It holds 167 reactions and 66 genes.

88. anteisoheptadecanoyl-CDPdiacylglycerolsn-glycerol-3-phosphate 3-phosphatidyltransferase, EC 2.7.8.5
   CDP-1,2-dianteisoheptadecanoylglycerol (14-methyl-hexadecanoyl, anteiso-C17) + Glycerol 3-phosphate → CMP + proton + Phosphatidylglycerophosphate (14-methyl-hexadecanoyl, anteiso-C17)  (cytosol)
   Genes: HMPREF1089_RS23230 or WP_002567517.1 or WP_002577507.1 or HMPREF1089_RS12215

89. anteisoheptadecanoyl-Phosphatidylglycerophosphate phosphohydrolase, EC 3.1.3.27
   Water + Phosphatidylglycerophosphate (14-methyl-hexadecanoyl, anteiso-C17) → Phosphatidylglycerol (14-methyl-hexadecanoyl, anteiso-C17) + hydrogenphosphate  (cytosol)

90. anteisoheptadecanoyl-CDPdiacylglycerol-serine O-phosphatidyltransferase, EC 2.7.8.8
   CDP-1,2-dianteisoheptadecanoylglycerol (14-methyl-hexadecanoyl, anteiso-C17) + L-serine → CMP + proton + Phosphatidylserine (14-methyl-hexadecanoyl, anteiso-C17)  (cytosol)
   Genes: HMPREF1089_RS20560

91. anteisoheptadecanoyl-phosphatidylserine decarboxylase, EC 4.1.1.65
   proton + Phosphatidylserine (14-methyl-hexadecanoyl, anteiso-C17) → Carbon dioxide + Phosphatidylethanolamine (14-methyl-hexadecanoyl, anteiso-C17)  (cytosol)
   Genes: WP_002577944.1 or HMPREF1089_RS20565

92. isotetradecanoyl-glycerol-3-phosphate O-acyltransferase, EC 2.3.1.15
   Glycerol 3-phosphate + proton + fa1coa,Iso-C14:0 CoA Isotetradecanoyl-CoA → 1-isotetradecanoyl-sn-glycerol 3-phosphate (12-methyl-tridecanoyl, iso-C14) + Coenzyme A  (cytosol)
   Genes: HMPREF1089_RS10985 and HMPREF1089_RS12305

93. isotetradecanoyl-1-acylglycerol-3-phosphate O-acyltransferase, EC 2.3.1.51
   1-isotetradecanoyl-sn-glycerol 3-phosphate (12-methyl-tridecanoyl, iso-C14) + fa1coa,Iso-C14:0 CoA Isotetradecanoyl-CoA → Coenzyme A + proton + 1,2-diisotetradecanoyl-sn-glycerol 3-phosphate (12-methyl-tridecanoyl, iso-C14)  (cytosol)
   Genes: HMPREF1089_RS28155 or HMPREF1089_RS26555

94. isotetradecanoyl-phosphatidate cytidylyltransferase, EC 2.7.7.41
   CTP + proton + 1,2-diisotetradecanoyl-sn-glycerol 3-phosphate (12-methyl-tridecanoyl, iso-C14) → CDP-1,2-diisotetradecanoylglycerol (12-methyl-tridecanoyl, iso-C14) + Diphosphate  (cytosol)
   Genes: WP_002574807.1 or HMPREF1089_RS10310

95. isotetradecanoyl-CDPdiacylglycerolsn-glycerol-3-phosphate 3-phosphatidyltransferase, EC 2.7.8.5
   CDP-1,2-diisotetradecanoylglycerol (12-methyl-tridecanoyl, iso-C14) + Glycerol 3-phosphate → CMP + proton + Phosphatidylglycerophosphate (12-methyltridecanoyl, iso-C14)  (cytosol)
   Genes: HMPREF1089_RS23230 or WP_002567517.1 or HMPREF1089_RS12215 or WP_002577507.1

96. isotetradecanoyl-CDPdiacylglycerol-serine O-phosphatidyltransferase, EC 2.7.8.8
   CDP-1,2-diisotetradecanoylglycerol (12-methyl-tridecanoyl, iso-C14) + L-serine → CMP + proton + Phosphatidylserine (12-methyl-tridecanoyl, iso-C14)  (cytosol)
   Genes: HMPREF1089_RS20560

97. isotetradecanoyl-phosphatidylserine decarboxylase, EC 4.1.1.65
   proton + Phosphatidylserine (12-methyl-tridecanoyl, iso-C14) → Carbon dioxide + Phosphatidylethanolamine (12-methyl-tridecanoyl, iso-C14)  (cytosol)
   Genes: WP_002577944.1 or HMPREF1089_RS20565

98. isopentadecanoyl-glycerol-3-phosphate O-acyltransferase, EC 2.3.1.15
   Glycerol 3-phosphate + proton + fa3coa,Iso-C15:0 CoA Isopentadecanoyl-CoA → 1-isopentadecanoyl-sn-glycerol 3-phosphate (13-methyl-tetradecanoyl, iso-C15) + Coenzyme A  (cytosol)
   Genes: HMPREF1089_RS10985 and HMPREF1089_RS12305

99. isopentadecanoyl-1-acylglycerol-3-phosphate O-acyltransferase, EC 2.3.1.51
   1-isopentadecanoyl-sn-glycerol 3-phosphate (13-methyl-tetradecanoyl, iso-C15) + fa3coa,Iso-C15:0 CoA Isopentadecanoyl-CoA → Coenzyme A + proton + 1,2-diisopentadecanoyl-sn-glycerol 3-phosphate (13-methyl-tetradecanoyl, iso-C15)  (cytosol)
   Genes: HMPREF1089_RS28155 or HMPREF1089_RS26555

100. isopentadecanoyl-phosphatidate cytidylyltransferase, EC 2.7.7.41
   CTP + proton + 1,2-diisopentadecanoyl-sn-glycerol 3-phosphate (13-methyl-tetradecanoyl, iso-C15) → CDP-1,2-diisopentadecanoylglycerol (13-methyl-tetradecanoyl, iso-C15) + Diphosphate  (cytosol)
   Genes: HMPREF1089_RS10310 or WP_002574807.1

101. isopentadecanoyl-CDPdiacylglycerolsn-glycerol-3-phosphate 3-phosphatidyltransferase, EC 2.7.8.5
   CDP-1,2-diisopentadecanoylglycerol (13-methyl-tetradecanoyl, iso-C15) + Glycerol 3-phosphate → CMP + proton + Phosphatidylglycerophosphate (13-methyltetradecanoyl, iso-C15)  (cytosol)
   Genes: WP_002567517.1 or HMPREF1089_RS23230 or WP_002577507.1 or HMPREF1089_RS12215

102. isopentadecanoyl-CDPdiacylglycerol-serine O-phosphatidyltransferase, EC 2.7.8.8
   CDP-1,2-diisopentadecanoylglycerol (13-methyl-tetradecanoyl, iso-C15) + L-serine → CMP + proton + Phosphatidylserine (13-methyl-tetradecanoyl, iso-C15)  (cytosol)
   Genes: HMPREF1089_RS20560

103. isopentadecanoyl-phosphatidylserine decarboxylase, EC 4.1.1.65
   proton + Phosphatidylserine (13-methyl-tetradecanoyl, iso-C15) → Carbon dioxide + Phosphatidylethanolamine (13-methyl-tetradecanoyl, iso-C15)  (cytosol)
   Genes: WP_002577944.1 or HMPREF1089_RS20565

104. isohexadecanoyl-glycerol-3-phosphate O-acyltransferase, EC 2.3.1.15
   Glycerol 3-phosphate + proton + fa6coa,Iso-C16:0 CoA Isohexadecanoyl-CoA → 1-isohexadecanoyl-sn-glycerol 3-phosphate (14-methyl-pentadecanoyl, iso-C16) + Coenzyme A  (cytosol)
   Genes: HMPREF1089_RS12305 and HMPREF1089_RS10985

105. isohexadecanoyl-1-acylglycerol-3-phosphate O-acyltransferase, EC 2.3.1.51
   1-isohexadecanoyl-sn-glycerol 3-phosphate (14-methyl-pentadecanoyl, iso-C16) + fa6coa,Iso-C16:0 CoA Isohexadecanoyl-CoA → Coenzyme A + proton + 1,2-diisohexadecanoyl-sn-glycerol 3-phosphate (14-methyl-pentadecanoyl, iso-C16)  (cytosol)
   Genes: HMPREF1089_RS26555 or HMPREF1089_RS28155

106. isohexadecanoyl-phosphatidate cytidylyltransferase, EC 2.7.7.41
   CTP + proton + 1,2-diisohexadecanoyl-sn-glycerol 3-phosphate (14-methyl-pentadecanoyl, iso-C16) → CDP-1,2-diisohexadecanoylglycerol (14-methyl-pentadecanoyl, iso-C16) + Diphosphate  (cytosol)
   Genes: WP_002574807.1 or HMPREF1089_RS10310

107. isohexadecanoyl-CDPdiacylglycerolsn-glycerol-3-phosphate 3-phosphatidyltransferase, EC 2.7.8.5
   CDP-1,2-diisohexadecanoylglycerol (14-methyl-pentadecanoyl, iso-C16) + Glycerol 3-phosphate → CMP + proton + Phosphatidylglycerophosphate (14-methylpentadecanoyl, iso-C16)  (cytosol)
   Genes: WP_002577507.1 or HMPREF1089_RS12215 or WP_002567517.1 or HMPREF1089_RS23230

108. isohexadecanoyl-CDPdiacylglycerol-serine O-phosphatidyltransferase, EC 2.7.8.8
   CDP-1,2-diisohexadecanoylglycerol (14-methyl-pentadecanoyl, iso-C16) + L-serine → CMP + proton + Phosphatidylserine (14-methyl-pentadecanoyl, iso-C16)  (cytosol)
   Genes: HMPREF1089_RS20560

109. isohexadecanoyl-phosphatidylserine decarboxylase, EC 4.1.1.65
   proton + Phosphatidylserine (14-methyl-pentadecanoyl, iso-C16) → Carbon dioxide + Phosphatidylethanolamine (14-methyl-pentadecanoyl, iso-C16)  (cytosol)
   Genes: HMPREF1089_RS20565 or WP_002577944.1

110. isoheptadecanoyl-glycerol-3-phosphate O-acyltransferase, EC 2.3.1.15
   Glycerol 3-phosphate + fa11coa, Iso-C17:0 CoA Isoheptadecanoyl-CoA → 1-isoheptadecanoyl-sn-glycerol 3-phosphate (15-methyl-hexadecanoyl, iso-C17) + Coenzyme A  (cytosol)
   Genes: HMPREF1089_RS12305 and HMPREF1089_RS10985

111. isoheptadecanoyl-1-acylglycerol-3-phosphate O-acyltransferase, EC 2.3.1.51
   1-isoheptadecanoyl-sn-glycerol 3-phosphate (15-methyl-hexadecanoyl, iso-C17) + fa11coa, Iso-C17:0 CoA Isoheptadecanoyl-CoA → Coenzyme A + 1,2-diisoheptadecanoyl-sn-glycerol 3-phosphate (15-methyl-hexadecanoyl, iso-C17)  (cytosol)
   Genes: HMPREF1089_RS26555 or HMPREF1089_RS28155

112. isoheptadecanoyl-phosphatidate cytidylyltransferase, EC 2.7.7.41
   CTP + proton + 1,2-diisoheptadecanoyl-sn-glycerol 3-phosphate (15-methyl-hexadecanoyl, iso-C17) → CDP-1,2-diisoheptadecanoylglycerol (15-methyl-hexadecanoyl, iso-C17) + Diphosphate  (cytosol)
   Genes: WP_002574807.1 or HMPREF1089_RS10310

113. isoheptadecanoyl-CDPdiacylglycerolsn-glycerol-3-phosphate 3-phosphatidyltransferase, EC 2.7.8.5
   CDP-1,2-diisoheptadecanoylglycerol (15-methyl-hexadecanoyl, iso-C17) + Glycerol 3-phosphate → CMP + proton + Phosphatidylglycerophosphate (15-methyl-hexadecanoyl, iso-C17)  (cytosol)
   Genes: WP_002567517.1 or HMPREF1089_RS23230 or WP_002577507.1 or HMPREF1089_RS12215

114. isoheptadecanoyl-Phosphatidylglycerophosphate phosphohydrolase, EC 3.1.3.27
   Water + Phosphatidylglycerophosphate (15-methyl-hexadecanoyl, iso-C17) → Phosphatidylglycerol (15-methyl-hexadecanoyl, iso-C17) + hydrogenphosphate  (cytosol)

115. isoheptadecanoyl-CDPdiacylglycerol-serine O-phosphatidyltransferase, EC 2.7.8.8
   CDP-1,2-diisoheptadecanoylglycerol (15-methyl-hexadecanoyl, iso-C17) + L-serine → CMP + proton + Phosphatidylserine (15-methyl-hexadecanoyl, iso-C17)  (cytosol)
   Genes: HMPREF1089_RS20560

116. isoheptadecanoyl-phosphatidylserine decarboxylase, EC 4.1.1.65
   proton + Phosphatidylserine (15-methyl-hexadecanoyl, iso-C17) → Carbon dioxide + Phosphatidylethanolamine (15-methyl-hexadecanoyl, iso-C17)  (cytosol)
   Genes: WP_002577944.1 or HMPREF1089_RS20565

117. glycerol-3-phosphate cytidylyltransferase, EC 2.7.7.39
   CTP + Glycerol 3-phosphate + proton → CDPglycerol + Diphosphate  (cytosol)
   Genes: HMPREF1089_RS21120 or HMPREF1089_RS21210 or HMPREF1089_RS21240 or WP_002577813.1

118. glycerol-3-phosphate dehydrogenase (NADP), EC 1.1.1.94
   Glycerol 3-phosphate + Nicotinamide adenine dinucleotide phosphate → Dihydroxyacetone phosphate + proton + Nicotinamide adenine dinucleotide phosphate - reduced  (cytosol)
   Genes: HMPREF1089_RS12300 or HMPREF1089_RS12300

119. glycerol-3-phosphate dehydrogenase (ubiquinone-8), EC 1.1.99.5
   Glycerol 3-phosphate + Ubiquinone-8 → Dihydroxyacetone phosphate + Ubiquinol-8  (cytosol)
   Genes: HMPREF1089_RS15310 or HMPREF1089_RS18435

120. glycerol 3 phosphate dehydrogenase FAD irreversible
   Flavin adenine dinucleotide oxidized + Glycerol 3-phosphate → Dihydroxyacetone phosphate + Flavin adenine dinucleotide reduced  (cytosol)
   Genes: HMPREF1089_RS18435 or HMPREF1089_RS15310

121. Phosphatidylserine syntase (n-C18:0), EC 2.7.8.8
   CDP-1,2-dioctadecanoylglycerol + L-serine → CMP + proton + phosphatidylserine (dioctadecanoyl, n-C18:0)  (cytosol)
   Genes: HMPREF1089_RS20560

122. Phosphatidylserine decarboxylase (n-C18:0), EC 4.1.1.65
   proton + phosphatidylserine (dioctadecanoyl, n-C18:0) → Carbon dioxide + phosphatidylethanolamine (dioctadecanoyl, n-C18:0)  (cytosol)
   Genes: HMPREF1089_RS20565 or WP_002577944.1

123. N-Acyl-L-amino-acid amidohydrolase
   N-Acyl-L-amino acid + Water ⇌ R total + proton + L-2-Amino acid  (cytosol)
   Genes: WP_002576664.1 or WP_002574224.1 or WP_002575847.1

124. Ethanolamine-Phosphate Cytidylyltransferase, EC 2.7.7.14
   (2-Aminoethyl)phosphonate + CTP + proton → CMP-2-aminoethylphosphonate + Diphosphate  (cytosol)
   Genes: HMPREF1089_RS11695

125. Glycerophosphodiester Phosphodiesterase (Glycerophosphocholine), EC 3.1.4.2, 3.1.4.46
   sn-Glycero-3-phosphocholine + Water → Choline + Glycerol 3-phosphate + proton  (cytosol)
   Genes: HMPREF1089_RS17880 or HMPREF1089_RS27845 or WP_002576800.1 or HMPREF1089_RS21205 or HMPREF1089_RS24725 or WP_002577294.1

126. Choline dehydrogenase (NADP)
   Choline + Nicotinamide adenine dinucleotide phosphate ⇌ betaine aldehyde + proton + Nicotinamide adenine dinucleotide phosphate - reduced  (cytosol)
   Genes: HMPREF1089_RS20690 or HMPREF1089_RS26700 or HMPREF1089_RS16150 or WP_002576709.1 or WP_002578033.1 or WP_002573978.1

127. Lysolecithin 2,3-acylmutase
   2-Acyl-Sn-Glycero-3-Phosphocholine ⇌ lysophosphatidylcholine  (cytosol)
   Genes: HMPREF1089_RS18315 or WP_002577423.1 or HMPREF1089_RS23740

128. Lysophospholipase L1 (2-acylglycerophosphoethanolamine, n-C12:0), EC 3.1.1.5
   1-Acyl-sn-glycero-3-phosphoethanolamine (n-C12:0) + Water → laurate + sn-Glycero-3-phosphoethanolamine + proton  (cytosol)
   Genes: HMPREF1089_RS03835 or WP_002575871.1

129. Glycerophosphodiester phosphodiesterase (Glycerophosphoethanolamine), EC 3.1.4.46
   sn-Glycero-3-phosphoethanolamine + Water → Ethanolamine + Glycerol 3-phosphate + proton  (cytosol)
   Genes: WP_002577294.1 or HMPREF1089_RS24725 or HMPREF1089_RS21205 or WP_002576800.1 or HMPREF1089_RS17880 or HMPREF1089_RS27845

130. Lysophospholipase L1 (2-acylglycerophosphoethanolamine, n-C14:0), EC 3.1.1.5
   1-Acyl-sn-glycero-3-phosphoethanolamine (n-C14:0) + Water → sn-Glycero-3-phosphoethanolamine + proton + tetradecanoate (n-C14:0)  (cytosol)
   Genes: WP_002575871.1 or HMPREF1089_RS03835

131. Lysophospholipase L1 (2-acylglycerophosphoethanolamine, n-C14:1), EC 3.1.1.5
   1-Acyl-sn-glycero-3-phosphoethanolamine (n-C14:1) + Water → sn-Glycero-3-phosphoethanolamine + proton + tetradecenoate (n-C14:1)  (cytosol)
   Genes: HMPREF1089_RS03835 or WP_002575871.1

132. Lysophospholipase L1 (2-acylglycerophosphoethanolamine, n-C16:0), EC 3.1.1.5
   1-Acyl-sn-glycero-3-phosphoethanolamine (n-C16:0) + Water → sn-Glycero-3-phosphoethanolamine + proton + Hexadecanoate (n-C16:0)  (cytosol)
   Genes: HMPREF1089_RS03835 or WP_002575871.1

133. Lysophospholipase L1 (2-acylglycerophosphoethanolamine, n-C16:1), EC 3.1.1.5
   1-Acyl-sn-glycero-3-phosphoethanolamine (n-C16:1) + Water → sn-Glycero-3-phosphoethanolamine + proton + Hexadecenoate (n-C16:1)  (cytosol)
   Genes: HMPREF1089_RS03835 or WP_002575871.1

134. Lysophospholipase L1 (2-acylglycerophosphoethanolamine, n-C18:0), EC 3.1.1.5
   1-Acyl-sn-glycero-3-phosphoethanolamine (n-C18:0) + Water → sn-Glycero-3-phosphoethanolamine + proton + octadecanoate (n-C18:0)  (cytosol)
   Genes: HMPREF1089_RS03835 or WP_002575871.1

135. Lysophospholipase L1 (2-acylglycerophosphoethanolamine, n-C18:1), EC 3.1.1.5
   1-Acyl-sn-glycero-3-phosphoethanolamine (n-C18:1) + Water → sn-Glycero-3-phosphoethanolamine + proton + octadecenoate (n-C18:1)  (cytosol)
   Genes: HMPREF1089_RS03835 or WP_002575871.1

136. Lysophospholipase L1 (2-acylglycerophosphoglycerol, n-C12:0), EC 3.1.1.5
   1-Acyl-sn-glycero-3-phosphoglycerol (n-C12:0) + Water → laurate + Glycerophosphoglycerol + proton  (cytosol)
   Genes: HMPREF1089_RS03835 or WP_002575871.1

137. Glycerophosphodiester phosphodiesterase (Glycerophosphoglycerol), EC 3.1.4.46
   Glycerophosphoglycerol + Water → Glycerol 3-phosphate + Glycerol + proton  (cytosol)
   Genes: WP_002577294.1 or HMPREF1089_RS24725 or HMPREF1089_RS21205 or WP_002576800.1 or HMPREF1089_RS17880 or HMPREF1089_RS27845

138. Lysophospholipase L1 (2-acylglycerophosphoglycerol, n-C14:0), EC 3.1.1.5
   1-Acyl-sn-glycero-3-phosphoglycerol (n-C14:0) + Water → Glycerophosphoglycerol + proton + tetradecanoate (n-C14:0)  (cytosol)
   Genes: HMPREF1089_RS03835 or WP_002575871.1

139. Lysophospholipase L1 (2-acylglycerophosphoglycerol, n-C14:1), EC 3.1.1.5
   1-Acyl-sn-glycero-3-phosphoglycerol (n-C14:1) + Water → Glycerophosphoglycerol + proton + tetradecenoate (n-C14:1)  (cytosol)
   Genes: WP_002575871.1 or HMPREF1089_RS03835

140. Lysophospholipase L1 (2-acylglycerophosphoglycerol, n-C16:0), EC 3.1.1.5
   1-Acyl-sn-glycero-3-phosphoglycerol (n-C16:0) + Water → Glycerophosphoglycerol + proton + Hexadecanoate (n-C16:0)  (cytosol)
   Genes: WP_002575871.1 or HMPREF1089_RS03835

141. Lysophospholipase L1 (2-acylglycerophosphoglycerol, n-C16:1), EC 3.1.1.5
   1-Acyl-sn-glycero-3-phosphoglycerol (n-C16:1) + Water → Glycerophosphoglycerol + proton + Hexadecenoate (n-C16:1)  (cytosol)
   Genes: WP_002575871.1 or HMPREF1089_RS03835

142. Lysophospholipase L1 (2-acylglycerophosphoglycerol, n-C18:0), EC 3.1.1.5
   1-Acyl-sn-glycero-3-phosphoglycerol (n-C18:0) + Water → Glycerophosphoglycerol + proton + octadecanoate (n-C18:0)  (cytosol)
   Genes: HMPREF1089_RS03835 or WP_002575871.1

143. Lysophospholipase L1 (2-acylglycerophosphoglycerol, n-C18:1), EC 3.1.1.5
   1-Acyl-sn-glycero-3-phosphoglycerol (n-C18:1) + Water → Glycerophosphoglycerol + proton + octadecenoate (n-C18:1)  (cytosol)
   Genes: WP_002575871.1 or HMPREF1089_RS03835

144. Lysophospholipase L2 (2-acylglycerophosphotidate, n-C12:0), EC 3.1.1.5
   2-dodecanoyl-sn-glycerol 3-phosphate + Water → laurate + Glycerol 3-phosphate + 2 proton  (cytosol)
   Genes: WP_002575871.1 or HMPREF1089_RS03835

145. Lysophospholipase L2 (2-acylglycerophosphotidate, n-C14:0), EC 3.1.1.5
   2-tetradecanoyl-sn-glycerol 3-phosphate + Water → Glycerol 3-phosphate + 2 proton + tetradecanoate (n-C14:0)  (cytosol)
   Genes: HMPREF1089_RS03835 or WP_002575871.1

146. Lysophospholipase L2 (2-acylglycerophosphotidate, n-C14:1), EC 3.1.1.5
   2-tetradec-7-enoyl-sn-glycerol 3-phosphate + Water → Glycerol 3-phosphate + 2 proton + tetradecenoate (n-C14:1)  (cytosol)
   Genes: WP_002575871.1 or HMPREF1089_RS03835

147. Lysophospholipase L2 (2-acylglycerophosphotidate, n-C16:0), EC 3.1.1.5
   2-hexadecanoyl-sn-glycerol 3-phosphate + Water → Glycerol 3-phosphate + 2 proton + Hexadecanoate (n-C16:0)  (cytosol)
   Genes: WP_002575871.1 or HMPREF1089_RS03835

148. Lysophospholipase L2 (2-acylglycerophosphotidate, n-C16:1), EC 3.1.1.5
   2-hexadec-9-enoyl-sn-glycerol 3-phosphate + Water → Glycerol 3-phosphate + 2 proton + Hexadecenoate (n-C16:1)  (cytosol)
   Genes: WP_002575871.1 or HMPREF1089_RS03835

149. Lysophospholipase L2 (2-acylglycerophosphotidate, n-C18:0), EC 3.1.1.5
   2-octadecanoyl-sn-glycerol 3-phosphate + Water → Glycerol 3-phosphate + 2 proton + octadecanoate (n-C18:0)  (cytosol)
   Genes: WP_002575871.1 or HMPREF1089_RS03835

150. Lysophospholipase L2 (2-acylglycerophosphotidate, n-C18:1), EC 3.1.1.5
   2-octadec-11-enoyl-sn-glycerol 3-phosphate + Water → Glycerol 3-phosphate + 2 proton + octadecenoate (n-C18:1)  (cytosol)
   Genes: WP_002575871.1 or HMPREF1089_RS03835

151. Lysophospholipase L2 (2-acylglycerophosphoethanolamine, n-C12:0), EC 3.1.1.5
   2-Acyl-sn-glycero-3-phosphoethanolamine (n-C12:0) + Water → laurate + sn-Glycero-3-phosphoethanolamine + proton  (cytosol)
   Genes: WP_002575871.1 or HMPREF1089_RS03835

152. Lysophospholipase L2 (2-acylglycerophosphoethanolamine, n-C14:0), EC 3.1.1.5
   2-Acyl-sn-glycero-3-phosphoethanolamine (n-C14:0) + Water → sn-Glycero-3-phosphoethanolamine + proton + tetradecanoate (n-C14:0)  (cytosol)
   Genes: HMPREF1089_RS03835 or WP_002575871.1

153. Lysophospholipase L2 (2-acylglycerophosphoethanolamine, n-C14:1), EC 3.1.1.5
   2-Acyl-sn-glycero-3-phosphoethanolamine (n-C14:1) + Water → sn-Glycero-3-phosphoethanolamine + proton + tetradecenoate (n-C14:1)  (cytosol)
   Genes: HMPREF1089_RS03835 or WP_002575871.1

154. Lysophospholipase L2 (2-acylglycerophosphoethanolamine, n-C16:0), EC 3.1.1.5
   2-Acyl-sn-glycero-3-phosphoethanolamine (n-C16:0) + Water → sn-Glycero-3-phosphoethanolamine + proton + Hexadecanoate (n-C16:0)  (cytosol)
   Genes: WP_002575871.1 or HMPREF1089_RS03835

155. Lysophospholipase L2 (2-acylglycerophosphoethanolamine, n-C16:1), EC 3.1.1.5
   2-Acyl-sn-glycero-3-phosphoethanolamine (n-C16:1) + Water → sn-Glycero-3-phosphoethanolamine + proton + Hexadecenoate (n-C16:1)  (cytosol)
   Genes: HMPREF1089_RS03835 or WP_002575871.1

156. Lysophospholipase L2 (2-acylglycerophosphoethanolamine, n-C18:0), EC 3.1.1.5
   2-Acyl-sn-glycero-3-phosphoethanolamine (n-C18:0) + Water → sn-Glycero-3-phosphoethanolamine + proton + octadecanoate (n-C18:0)  (cytosol)
   Genes: WP_002575871.1 or HMPREF1089_RS03835

157. Lysophospholipase L2 (2-acylglycerophosphoethanolamine, n-C18:1), EC 3.1.1.5
   2-Acyl-sn-glycero-3-phosphoethanolamine (n-C18:1) + Water → sn-Glycero-3-phosphoethanolamine + proton + octadecenoate (n-C18:1)  (cytosol)
   Genes: HMPREF1089_RS03835 or WP_002575871.1

158. Lysophospholipase L2 (2-acylglycerophosphoglycerol, n-C12:0), EC 3.1.1.5
   2-Acyl-sn-glycero-3-phosphoglycerol (n-C12:0) + Water → laurate + Glycerophosphoglycerol + proton  (cytosol)
   Genes: WP_002575871.1 or HMPREF1089_RS03835

159. Lysophospholipase L2 (2-acylglycerophosphoglycerol, n-C14:0), EC 3.1.1.5
   2-Acyl-sn-glycero-3-phosphoglycerol (n-C14:0) + Water → Glycerophosphoglycerol + proton + tetradecanoate (n-C14:0)  (cytosol)
   Genes: HMPREF1089_RS03835 or WP_002575871.1

160. Lysophospholipase L2 (2-acylglycerophosphoglycerol, n-C14:1), EC 3.1.1.5
   2-Acyl-sn-glycero-3-phosphoglycerol (n-C14:1) + Water → Glycerophosphoglycerol + proton + tetradecenoate (n-C14:1)  (cytosol)
   Genes: HMPREF1089_RS03835 or WP_002575871.1

161. Lysophospholipase L2 (2-acylglycerophosphoglycerol, n-C16:0), EC 3.1.1.5
   2-Acyl-sn-glycero-3-phosphoglycerol (n-C16:0) + Water → Glycerophosphoglycerol + proton + Hexadecanoate (n-C16:0)  (cytosol)
   Genes: HMPREF1089_RS03835 or WP_002575871.1

162. Lysophospholipase L2 (2-acylglycerophosphoglycerol, n-C16:1), EC 3.1.1.5
   2-Acyl-sn-glycero-3-phosphoglycerol (n-C16:1) + Water → Glycerophosphoglycerol + proton + Hexadecenoate (n-C16:1)  (cytosol)
   Genes: HMPREF1089_RS03835 or WP_002575871.1

163. Lysophospholipase L2 (2-acylglycerophosphoglycerol, n-C18:0), EC 3.1.1.5
   2-Acyl-sn-glycero-3-phosphoglycerol (n-C18:0) + Water → Glycerophosphoglycerol + proton + octadecanoate (n-C18:0)  (cytosol)
   Genes: HMPREF1089_RS03835 or WP_002575871.1

164. Lysophospholipase L2 (2-acylglycerophosphoglycerol, n-C18:1), EC 3.1.1.5
   2-Acyl-sn-glycero-3-phosphoglycerol (n-C18:1) + Water → Glycerophosphoglycerol + proton + octadecenoate (n-C18:1)  (cytosol)
   Genes: WP_002575871.1 or HMPREF1089_RS03835

165. CTP:N-methylethanolamine-phosphate cytidylyltransferase
   N-methylethanolaminium phosphate(1-) + CTP + proton ⇌ CDP-N-methylethanolamine + Diphosphate  (cytosol)
   Genes: HMPREF1089_RS00225 or WP_002577835.1 or WP_002576301.1 or HMPREF1089_RS21130

166. Phosphoethanolamine Cytidyltransferase, EC 2.7.7.14
   CTP + O-phosphonatoethanaminium(1-) + proton → CDP-ethanolamine(1-) + Diphosphate  (cytosol)
   Genes: HMPREF1089_RS11695

167. Alkyl Acylglycerol Phosphoethanolamine Transferase
   1-alkyl 2-acylglycerol + CDP-ethanolamine(1-) + proton → 1-alkyl 2-acylglycerol 3-phosphoethanolamine + CMP + Water  (cytosol)
   Genes: HMPREF1089_RS14290 or WP_002567061.1